One subsystem of SRR9220558.asm1 (Gibbons-Lab/2021_microbiome_course_data), a genome-scale metabolic model of an organism or community that the file does not name: 63 reactions and 74 genes.
The model file names no subsystems; reactions are grouped by the subsystem or pathway that their identifiers have in BiGG, VMH, KEGG or MetaCyc, so a group may be only a fragment of its pathway.

1. 4 aminobutyrate reversible transport in via proton symport
   4-Aminobutanoate [extracellular space] + H+ [extracellular space] -> 4-Aminobutanoate [cytosol] + H+ [cytosol]
   Genes: k141_145_335

2. Acetaldehyde reversible transport
   Acetaldehyde [extracellular space] <-> Acetaldehyde [cytosol]
   Genes: none (spontaneous)

3. N-acetyl-D-mannosamine transport via PTS
   N-Acetyl-D-mannosamine [extracellular space] + Phosphoenolpyruvate [cytosol] -> N-Acetyl-D-mannosamine 6-phosphate [cytosol] + Pyruvate [cytosol]
   Genes: k141_189_83 or k141_240_315

4. Acetate transporter
   Acetate [extracellular space] -> Acetate [cytosol]
   Genes: k141_240_187

5. 2 oxoglutarate reversible transport via symport
   2-Oxoglutarate [extracellular space] + H+ [extracellular space] -> 2-Oxoglutarate [cytosol] + H+ [cytosol]
   Genes: k141_258_31 or k141_27_36 or k141_51_1

6. L alanine reversible transport via proton symport
   L-Alanine [extracellular space] + H+ [extracellular space] -> L-Alanine [cytosol] + H+ [cytosol]
   Genes: k141_179_62 or k141_240_190 or k141_95_95

7. Alanine-Sodium symporter
   L-Alanine [extracellular space] + Sodium [extracellular space] -> L-Alanine [cytosol] + Sodium [cytosol]
   Genes: k141_179_62 or k141_231_28 or k141_240_190

8. L arganine reversible transport via proton symport
   L-Arginine [extracellular space] + H+ [extracellular space] -> L-Arginine [cytosol] + H+ [cytosol]
   Genes: k141_17_7 or k141_231_28 or k141_95_95

9. ARGtiDF
   L-Arginine [extracellular space] <-> L-Arginine [cytosol]
   Genes: k141_231_28

10. Benzoate transport (diffusion)
   Benzoate [extracellular space] <-> Benzoate [cytosol]
   Genes: none (spontaneous)

11. Choline transport via proton symport
   Choline [extracellular space] + H+ [extracellular space] -> Choline [cytosol] + H+ [cytosol]
   Genes: k141_188_5 or k141_231_194 or k141_269_189

12. CO2 transporter via diffusion
   CO2 [extracellular space] <-> CO2 [cytosol]
   Genes: k141_272_80 (can also be spontaneous)

13. L cysteine reversible transport via proton symport
   L-Cysteine [extracellular space] + H+ [extracellular space] -> L-Cysteine [cytosol] + H+ [cytosol]
   Genes: k141_269_118

14. Cytidine transport in via sodium symport
   Cytidine [extracellular space] + Sodium [extracellular space] -> Cytidine [cytosol] + Sodium [cytosol]
   Genes: k141_189_97 or k141_95_87

15. Deoxyadenosine transport in via proton symport
   Deoxyadenosine [extracellular space] + H+ [extracellular space] -> Deoxyadenosine [cytosol] + H+ [cytosol]
   Genes: k141_189_97 or k141_95_87

16. Deoxycytidine transport in via proton symport
   Deoxycytidine [extracellular space] + H+ [extracellular space] -> Deoxycytidine [cytosol] + H+ [cytosol]
   Genes: k141_189_97 or k141_95_87 or k141_95_90

17. Deoxyguanosine transport in via proton symport
   Deoxyguanosine [extracellular space] + H+ [extracellular space] -> Deoxyguanosine [cytosol] + H+ [cytosol]
   Genes: k141_189_97

18. Deoxyinosine transport in via proton symport
   Deoxyinosine [extracellular space] + H+ [extracellular space] -> Deoxyinosine [cytosol] + H+ [cytosol]
   Genes: k141_189_97

19. Deoxyribose transport via ABC system
   ATP [cytosol] + Deoxyribose [extracellular space] + H2O [cytosol] -> ADP [cytosol] + Deoxyribose [cytosol] + H+ [cytosol] + Phosphate [cytosol]
   Genes: k141_146_83 and k141_146_84 and k141_146_85 and k141_146_86

20. Deoxyuridine transport in via proton symport
   Deoxyuridine [extracellular space] + H+ [extracellular space] -> Deoxyuridine [cytosol] + H+ [cytosol]
   Genes: k141_189_97 or k141_95_87

21. D lactate transport via proton symport
   H+ [extracellular space] + D-Lactate [extracellular space] -> H+ [cytosol] + D-Lactate [cytosol]
   Genes: k141_228_37

22. Ethanolamine transport via diffusion  extracellular
   Ethanolamine [extracellular space] <-> Ethanolamine [cytosol]
   Genes: k141_189_57

23. Iron  II  transport
   Fe2+ [extracellular space] -> Fe2+ [cytosol]
   Genes: k141_212_81 or k141_223_33 or k141_29_12 or k141_29_148

24. Formate transport via diffusion
   Formate [cytosol] -> Formate [extracellular space]
   Genes: k141_272_106

25. Fructose transport via PEP:Pyr PTS (f6p generating)
   D-Fructose [extracellular space] + Phosphoenolpyruvate [cytosol] -> D-Fructose 6-phosphate [cytosol] + Pyruvate [cytosol]
   Genes: k141_95_84 or (k141_150_119 and k141_269_207) or (k141_150_121 and k141_95_84) or (k141_212_119 and k141_212_120) or (k141_101_14 and k141_150_119 and k141_269_207) or (k141_101_15 and k141_150_118 and k141_269_207) or (k141_101_14 and k141_150_119 and k141_269_205 and k141_269_207)

26. Fumarate transport via proton symport (2 H)
   Fumarate [extracellular space] + 2 H+ [extracellular space] -> Fumarate [cytosol] + 2 H+ [cytosol]
   Genes: k141_61_8

27. D-glucose transport in via proton symport
   D-Glucose [extracellular space] + H+ [extracellular space] -> D-Glucose [cytosol] + H+ [cytosol]
   Genes: k141_145_197 or k141_146_16

28. L glutamine reversible transport via proton symport
   L-Glutamine [extracellular space] + H+ [extracellular space] -> L-Glutamine [cytosol] + H+ [cytosol]
   Genes: k141_95_95

29. Glyceraldehyde facilitated diffusion
   D-Glyceraldehyde [extracellular space] <-> D-Glyceraldehyde [cytosol]
   Genes: k141_212_94 or k141_272_80

30. Glycolate transport via proton symport, reversible
   Glycolate [extracellular space] + H+ [extracellular space] -> Glycolate [cytosol] + H+ [cytosol]
   Genes: k141_228_37 or k141_87_58

31. Glycerol transport via channel
   Glycerol [cytosol] <-> Glycerol [extracellular space]
   Genes: k141_212_94 or k141_272_80

32. Glycine reversible transport via proton symport
   Glycine [extracellular space] + H+ [extracellular space] -> Glycine [cytosol] + H+ [cytosol]
   Genes: k141_179_62 or k141_223_51 or k141_240_190 or k141_95_95

33. Glycine transport via sodium symport
   Glycine [extracellular space] + Sodium [extracellular space] -> Glycine [cytosol] + Sodium [cytosol]
   Genes: k141_240_190

34. Guanine transport
   Guanine [extracellular space] <-> Guanine [cytosol]
   Genes: k141_231_40

35. Guanine reversible transport via proton symport
   Guanine [extracellular space] + H+ [extracellular space] -> Guanine [cytosol] + H+ [cytosol]
   Genes: k141_142_6 or k141_146_49

36. H2O transport via diffusion
   H2O [extracellular space] <-> H2O [cytosol]
   Genes: k141_146_16 or k141_212_94 or k141_272_80 (can also be spontaneous)

37. Hypoxanthine reversible transport via proton symport
   H+ [extracellular space] + Hypoxanthine [extracellular space] -> H+ [cytosol] + Hypoxanthine [cytosol]
   Genes: k141_142_6 or k141_146_49

38. L lysine reversible transport via proton symport
   H+ [extracellular space] + L-Lysine [extracellular space] -> H+ [cytosol] + L-Lysine [cytosol]
   Genes: k141_95_95

39. LYStiDF
   L-Lysine [extracellular space] <-> L-Lysine [cytosol]
   Genes: k141_231_28 or k141_95_95

40. L lactate reversible transport via proton symport
   H+ [extracellular space] + L-Lactate [extracellular space] -> H+ [cytosol] + L-Lactate [cytosol]
   Genes: k141_137_19 or k141_228_37 or k141_87_58

41. Maltotetraose transport via ABC system, EC 3.6.3
   ATP [cytosol] + H2O [cytosol] + Maltotetraose [extracellular space] -> ADP [cytosol] + H+ [cytosol] + Maltotetraose [cytosol] + Phosphate [cytosol]
   Genes: k141_101_27 and k141_101_28 and k141_101_29

42. Maltose transport in via proton symport
   H+ [extracellular space] + Maltose [extracellular space] -> H+ [cytosol] + Maltose [cytosol]
   Genes: k141_240_152

43. Malate transport via proton symport (2 H)
   2 H+ [extracellular space] + L-Malate [extracellular space] -> 2 H+ [cytosol] + L-Malate [cytosol]
   Genes: k141_61_8

44. D mannose transport in via proton symport
   H+ [extracellular space] + D-Mannose [extracellular space] -> H+ [cytosol] + D-Mannose [cytosol]
   Genes: k141_145_35 or k141_240_152

45. Sodium transport (uniport)
   Sodium [extracellular space] -> Sodium [cytosol]
   Genes: k141_101_60 or k141_146_16

46. Sodium proton antiporter  HNA is 11
   H+ [extracellular space] + Sodium [cytosol] -> H+ [cytosol] + Sodium [extracellular space]
   Genes: k141_101_60 or k141_189_198 or k141_231_35 or k141_240_181

47. Ammonia reversible transport
   Ammonium [extracellular space] <-> Ammonium [cytosol]
   Genes: k141_212_94 or k141_231_61

48. Nmntp
   H+ [extracellular space] + NMN [extracellular space] -> H+ [cytosol] + NMN [cytosol]
   Genes: k141_27_55

49. Phosphate reversible transport via symport
   H+ [extracellular space] + Phosphate [extracellular space] -> H+ [cytosol] + Phosphate [cytosol]
   Genes: k141_145_227 or k141_228_18

50. Pantothenate reversible transport via proton symport
   H+ [extracellular space] + (R)-Pantothenate [extracellular space] -> H+ [cytosol] + (R)-Pantothenate [cytosol]
   Genes: k141_101_62

51. L proline reversible transport via proton symport
   H+ [extracellular space] + L-Proline [extracellular space] -> H+ [cytosol] + L-Proline [cytosol]
   Genes: k141_101_101 or k141_150_234 or k141_216_60 or k141_231_112 or k141_51_1

52. Na+/Proline-L symporter
   Sodium [extracellular space] + L-Proline [extracellular space] -> Sodium [cytosol] + L-Proline [cytosol]
   Genes: k141_216_60

53. Pyruvate transport in via proton symport
   H+ [extracellular space] + Pyruvate [extracellular space] -> H+ [cytosol] + Pyruvate [cytosol]
   Genes: k141_145_227

54. Succinate transport via proton symport
   H+ [extracellular space] + Succinate [extracellular space] -> H+ [cytosol] + Succinate [cytosol]
   Genes: k141_101_129 or k141_27_36 or k141_61_8

55. Thymidine transport in via sodium symport
   Sodium [extracellular space] + Thymidine [extracellular space] -> Sodium [cytosol] + Thymidine [cytosol]
   Genes: k141_189_97 or k141_95_87

56. Thymine reversible transport via facilated diffusion
   Thymine [extracellular space] <-> Thymine [cytosol]
   Genes: k141_231_40

57. Uracil transport via facilated diffusion
   Uracil [extracellular space] <-> Uracil [cytosol]
   Genes: k141_189_11 or k141_231_40

58. Urea transport via facilitate diffusion
   Urea [extracellular space] <-> Urea [cytosol]
   Genes: k141_146_16 or k141_212_94 or k141_272_80

59. Uridine transport in via proton symport
   H+ [extracellular space] + Uridine [extracellular space] -> H+ [cytosol] + Uridine [cytosol]
   Genes: k141_189_97 or k141_95_87 or k141_95_90

60. D xylose reversible transport
   D-Xylose [extracellular space] <-> D-Xylose [cytosol]
   Genes: k141_1_2 or (k141_150_126 and k141_269_205 and k141_269_207)

61. Ornithine transport via diffusion
   Ornithine [extracellular space] <-> Ornithine [cytosol]
   Genes: k141_231_28

62. Putrescine/ornithine antiporter
   Ornithine [cytosol] + Putrescine [extracellular space] <-> Ornithine [extracellular space] + Putrescine [cytosol]
   Genes: k141_101_132

63. Orntithine reversible transport in via proton symport
   H+ [extracellular space] + Ornithine [extracellular space] -> H+ [cytosol] + Ornithine [cytosol]
   Genes: k141_95_95

Subsystem: Transport, extracellular